Pyrimidine metabolism in Chthonomonas sp. UBA2017
Subsystem of 1946326.0 (lanl/friendlyNets), a genome-scale metabolic model of Chthonomonas sp. UBA2017. It holds 40 reactions and 29 genes.
The model file names no subsystems; reactions are grouped by the subsystem or pathway that their identifiers have in BiGG, VMH, KEGG or MetaCyc, so a group may be only a fragment of its pathway.

- CMP + ATP + H+ <=> CDP + ADP in the cytosol. ATP:CMP phosphotransferase (EC 2.7.4.14, 2.7.4.25), encoded by MBL8047652.1.
- CDP + trdrd => H2O + dCDP + trdox in the cytosol. 2'-Deoxycytidine diphosphate:oxidized-thioredoxin 2'-oxidoreductase (EC 1.17.4.1), encoded by MBL8048382.1 or MBL8048381.1.
- dCDP + ATP <=> dCTP + ADP in the cytosol. ATP:dCDP phosphotransferase (EC 2.7.4.6), encoded by MBL8048603.1.
- dCMP + ATP + H+ <=> ADP + dCDP in the cytosol. ATP:dCMP phosphotransferase (EC 2.7.4.14, 2.7.4.25), encoded by MBL8047652.1.
- NADPH + H+ + trdox <=> NADP + trdrd in the cytosol. NADPH:oxidized-thioredoxin oxidoreductase (EC 1.6.4.5, 1.8.1.9), encoded by MBL8048241.1 or MBL8048501.1.
- UDP + trdrd => H2O + dUDP + trdox in the cytosol. 2'-Deoxyuridine 5'-diphosphate:oxidized-thioredoxin 2'-oxidoreductase (EC 1.17.4.1), encoded by MBL8048382.1 or MBL8048381.1.
- dUDP + ATP <=> dUTP + ADP in the cytosol. ATP:dUDP phosphotransferase (EC 2.7.4.6), encoded by MBL8048603.1.
- H2O + dUTP => PPi + 2 H+ + dUMP in the cytosol. dUTP nucleotidohydrolase (EC 3.6.1.19, 3.6.1.23), encoded by MBL8048690.1.
- ATP + H+ + dUMP <=> ADP + dUDP in the cytosol. ATP:dUMP phosphotransferase (EC 2.7.4.4, 2.7.4.9), encoded by MBL8048673.1.
- H2O + dUMP => Phosphate + Deoxyuridine in the cytosol. 2'-Deoxyuridine 5'-monophosphate phosphohydrolase (EC 3.1.3.5), encoded by MBL8048817.1 or MBL8048951.1 or MBL8048417.1 or MBL8049187.1 or MBL8048417.1.
- Deoxyuridine + ATP => ADP + H+ + dUMP in the cytosol. ATP:deoxyuridine 5'-phosphotransferase (EC 2.7.1.21), encoded by MBL8048832.1.
- 5-10-Methylenetetrahydrofolate + dUMP + FADH2 => FAD + H+ + Tetrahydrofolate + dTMP in the cytosol. 5,10-methylenetetrahydrofolate,NADPH:dUMP C-methyltransferase (EC 2.1.1.148), no gene assigned.
- dTMP + H2O => Phosphate + Thymidine in the cytosol. Thymidylate 5'-phosphohydrolase (EC 3.1.3.35, 3.1.3.5), encoded by MBL8049187.1 or MBL8048817.1 or MBL8048951.1 or MBL8048417.1.
- Thymidine + Phosphate <=> Thymine + deoxyribose-1-phosphate in the cytosol. thymidine:phosphate deoxy-alpha-D-ribosyltransferase (EC 2.4.2.2, 2.4.2.4), encoded by MBL8048725.1.
- Phosphate + Deoxyuridine <=> Uracil + deoxyribose-1-phosphate in the cytosol. deoxyuridine:orthophosphate 2-deoxy-D-ribosyltransferase (EC 2.4.2.1, 2.4.2.23, 2.4.2.3), encoded by MBL8048725.1.
- Uracil + PRPP => PPi + H+ + UMP in the cytosol. UMP:diphosphate phospho-alpha-D-ribosyltransferase (EC 2.4.2.9), encoded by MBL8048592.1 and MBL8049530.1.
- H2O + UMP => Uridine + Phosphate in the cytosol. Uridine 5'-monophosphate phosphohydrolase (EC 3.1.3.5), encoded by MBL8048817.1 or MBL8048951.1 or MBL8048417.1 or MBL8049187.1.
- Phosphate + Uridine <=> Ribose 1-phosphate + Uracil in the cytosol. Uridine:phosphate alpha-D-ribosyltransferase (EC 2.4.2.2, 2.4.2.3), encoded by MBL8048725.1.
- Phosphate + Cytidine <=> Cytosine + Ribose 1-phosphate in the cytosol. Cytidine:orthophosphate alpha-D-ribosyltransferase (EC 2.4.2.2), encoded by MBL8048725.1.
- ATP + H+ + UMP <=> ADP + UDP in the cytosol. ATP:UMP phosphotransferase (EC 2.7.4.14, 2.7.4.22, 2.7.4.4), encoded by MBL8048228.1.
- ATP + Thymidine => ADP + H+ + dTMP in the cytosol. ATP:thymidine 5'-phosphotransferase (EC 2.7.1.21), encoded by MBL8048832.1.
- ATP + H+ + dTMP <=> ADP + dTDP in the cytosol. ATP:dTMP phosphotransferase (EC 2.7.4.12, 2.7.4.13, 2.7.4.9), encoded by MBL8048673.1.
- ATP + dTDP <=> ADP + TTP in the cytosol. ATP:dTDP phosphotransferase (EC 2.7.4.6), encoded by MBL8048603.1.
- ATP + CDP <=> ADP + CTP in the cytosol. ATP:CDP phosphotransferase (EC 2.7.4.6), encoded by MBL8048603.1.
- H2O + CTP => PPi + CMP + 2 H+ in the cytosol. CTP diphosphohydrolase (diphosphate-forming) (EC 3.6.1.-, 3.6.1.65, 3.6.1.8), encoded by MBL8048215.1.
- 2'-Deoxy-5-hydroxymethylcytidine-5'-diphosphate + ATP => 2'-Deoxy-5-hydroxymethylcytidine-5'-triphosphate + ADP in the cytosol. ATP:2'-deoxy-5-hydroxymethylcytidine-5'-diphosphate phosphotransferase (EC 2.7.4.6), encoded by MBL8048603.1.
- H2O + dCMP => Deoxycytidine + Phosphate in the cytosol. 2'-Deoxycytidine 5'-monophosphate phosphohydrolase (EC 3.1.3.-, 3.1.3.5), encoded by MBL8048817.1 or MBL8048951.1 or MBL8048417.1 or MBL8049187.1.
- H2O + H+ + Deoxycytidine => NH3 + Deoxyuridine in the cytosol. Deoxycytidine aminohydrolase (EC 3.5.4.14, 3.5.4.5), encoded by MBL8048668.1.
- H2O + H+ + dCMP => dUMP + NH3 in the cytosol. dCMP aminohydrolase (EC 3.5.4.12), encoded by MBL8047625.1.
- PRPP + Orotate => PPi + H+ + Orotidylic acid in the cytosol. Orotidine-5'-phosphate:diphosphate phospho-alpha-D-ribosyl-transferase (EC 2.4.2.10), encoded by MBL8048276.1.
- Orotidylic acid + H+ => UMP + CO2 in the cytosol. orotidine-5'-phosphate carboxy-lyase (UMP-forming) (EC 4.1.1.23), encoded by MBL8048344.1.
- H2O + S-Dihydroorotate <=> N-Carbamoyl-L-aspartate + H+ in the cytosol. (S)-Dihydroorotate amidohydrolase (EC 3.5.2.3), encoded by MBL8048590.1 or MBL8047930.1.
- H2O + CMP => Cytidine + Phosphate in the cytosol. Cytidine-5'-monophosphate phosphohydrolase (EC 3.1.3.5, 3.1.3.91), encoded by MBL8048817.1 or MBL8048951.1 or MBL8049187.1 or MBL8048417.1.
- H2O + H+ + Cytidine => NH3 + Uridine in the cytosol. Cytidine aminohydrolase (EC 3.5.4.5), encoded by MBL8048668.1.
- H2O + 2 ATP + L-Glutamine + H2CO3 => 2 ADP + Phosphate + L-Glutamate + 2 H+ + Carbamoylphosphate in the cytosol. hydrogen-carbonate:L-glutamine amido-ligase (ADP-forming, carbamate-phosphorylating) (EC 6.3.5.5), encoded by (MBL8049424.1 or MBL8047888.1) and MBL8047226.1.
- L-Aspartate + Carbamoylphosphate => Phosphate + H+ + N-Carbamoyl-L-aspartate in the cytosol. Carbamoyl-phosphate:L-aspartate carbamoyltransferase (EC 2.1.3.2), encoded by MBL8048591.1.
- ATP + UDP <=> ADP + UTP in the cytosol. ATP:UDP phosphotransferase (EC 2.7.4.6), encoded by MBL8048603.1.
- H2O + UTP => PPi + 2 H+ + UMP in the cytosol. Uridine triphosphate pyrophosphohydrolase (EC 3.6.1.19, 3.6.1.8), encoded by MBL8048215.1.
- H2O + ATP + L-Glutamine + UTP => ADP + Phosphate + L-Glutamate + CTP + 2 H+ in the cytosol. UTP:L-glutamine amido-ligase (ADP-forming) (EC 6.3.4.2), encoded by MBL8047217.1.
- ATP + NH3 + UTP => ADP + Phosphate + CTP + 2 H+ in the cytosol. UTP:ammonia ligase(ADP-forming) (EC 6.3.4.2), encoded by MBL8047217.1.